L-arginine biosynthesis II (acetyl cycle) in an organism or community that the file does not name
Subsystem of HS (PaulineGHG/aucomana), a genome-scale metabolic model of an organism or community that the file does not name. It holds 8 reactions and 12 genes.

reaction | equation | compartment | EC | gene rule | PMID
ACETYLORNTRANSAM-RXN: acetylornithine/succinyldiaminopimelate aminotransferase | 2-oxoglutarate + N-acetyl-L-ornithine ⇌ N-acetyl-L-glutamate 5-semialdehyde + L-glutamate | cytosol | - | (CP000802_1_1823) or (CP000802_1_3558) | -
N-ACETYLGLUTPREDUCT-RXN: N-acetyl-gamma-glutamyl-phosphate reductase | N-acetyl-L-glutamate 5-semialdehyde + NADP+ + phosphate ⇌ H+ + N-acetylglutamyl-phosphate + NADPH | cytosol | - | CP000802_1_4191 | -
ACETYLGLUTKIN-RXN: acetylglutamate kinase | N-acetyl-L-glutamate + ATP ⇌ N-acetylglutamyl-phosphate + ADP | cytosol | - | CP000802_1_4192 | -
N-ACETYLTRANSFER-RXN: amino-acid N-acetyltransferase | acetyl-CoA + L-glutamate ⇌ H+ + N-acetyl-L-glutamate + CoA | cytosol | - | CP000802_1_2957 | -
CARBPSYN-RXN: carbamoyl-phosphate synthase | 2 ATP + hydrogencarbonate + L-glutamine + H2O → L-glutamate + carbamoyl phosphate + 2 ADP + phosphate + 2 H+ | cytosol | - | (CP000802_1_0035) or (CP000802_1_0036) | -
ORNCARBAMTRANSFER-RXN: ornithine carbamoyltransferase | L-ornithine + carbamoyl phosphate ⇌ H+ + L-citrulline + phosphate | cytosol | - | (CP000802_1_4509) or (CP000802_1_3025) | -
ARGSUCCINSYN-RXN: argininosuccinate synthase | L-aspartate + ATP + L-citrulline → H+ + L-arginino-succinate + diphosphate + AMP | cytosol | - | CP000802_1_3366 | -
ARGSUCCINLYA-RXN: argininosuccinate lyase | L-arginino-succinate ⇌ fumarate + L-arginine | cytosol | - | (CP000802_1_4263) or (CP000802_1_4193) | -

Genes: CP000802_1_4192, CP000802_1_1823, CP000802_1_3558, CP000802_1_4263, CP000802_1_4193, CP000802_1_3366, CP000802_1_0035, CP000802_1_0036, CP000802_1_4191, CP000802_1_2957, CP000802_1_4509, CP000802_1_3025